One subsystem of Path2Models BMID000000140758, a genome-scale metabolic model of Chlamydia trachomatis (strain D/UW-3/Cx): 1 reaction and 4 genes.
The model assigns no subsystems; reactions are grouped by the KEGG pathway of their KEGG reaction, so a group may be only a fragment of its pathway. Arrows are two-way because the pipeline did not curate directions.

1. Acetyl-CoA:carbon-dioxide ligase (ADP-forming), EC 6.4.1.2
   H(+) + malonyl-CoA(5-) + ADP + phosphate <=> acetyl-CoA(4-) + ATP + bicarbonate  (intracellular)
   Genes: CT123 or CT124 or CT265 or CT293

Subsystem: Tetracycline biosynthesis